1395589.3 (emmamglass/PATHGENN): Glutathione metabolism
Organism: Leptospira interrogans serovar Linhai str. 56609
9 reactions and 12 genes.
The model file names no subsystems; reactions are grouped by the subsystem or pathway that their identifiers have in BiGG, VMH, KEGG or MetaCyc, so a group may be only a fragment of its pathway.
The model names genes by KEGG entries, such as lis:LIL_10968. These are probably homologs, not this organism's own genes.

1. GLUTATHIONE PEROXIDASE 6 (rxn33349_c), EC 1.11.1.9
   H2O2 + 2 GSH => 2 H2O + Oxidized glutathione  (cytosol)
   Genes: lis:LIL_10968 or lis:LIL_13546

2. S-adenosylmethioninamine:cadaverine 3-aminopropyltransferase (rxn12049_c), EC 2.5.1.16
   Cadaverine + S-Adenosylmethioninamine <=> Aminopropylcadaverine + H+ + 5-Methylthioadenosine  (cytosol)
   Genes: lis:LIL_10439 or lil:LB_311

3. Isocitrate Dehydrogenase (Nadp+) (rxn33806_c), EC 1.1.1.42
   NADP + Isocitrate => NADPH + CO2 + 2-Oxoglutarate  (cytosol)
   Genes: lil:LA_4067 or lil:LA_4171

4. (5-Glutamyl)-peptide:amino-acid 5-glutamyltransferase (rxn11997_c), EC 2.3.2.2
   R-S-Glutathione + H2O <=> R-S-Cysteinylglycine + L-Glutamate  (cytosol)
   Genes: lil:LA_2105

5. Gamma-Glutamylcysteine Synthetase (rxn27893_c), EC 6.3.2.2
   L-Cysteine + ATP + L-Glutamate => gamma-Glutamylcysteine + ADP + Phosphate + H+  (cytosol)
   Genes: hcv:FTV88_0636 or lic:LIC_11812

6. Glutathione Gamma-Glutamylaminopeptidase (rxn33431_c), EC 2.3.2.2, 3.4.19.13
   H2O + GSH <=> L-Glutamate + Cys-Gly  (cytosol)
   Genes: lil:LA_2105

7. L-cysteinylglycine dipeptidase (rxn32991_c), EC 3.4.11.1, 3.4.11.2, 3.4.11.23
   Cys-Gly + H2O <=> Glycine + L-Cysteine  (cytosol)
   Genes: lic:LIC_12591 or lic:LIC_10733 or tav:G4V39_07670

8. Cytosol Aminopeptidase (rxn31689_c), EC 3.4.11.1, 3.4.11.2, 3.4.11.23
   R-S-Cysteinylglycine + H2O <=> R-S-Alanine + Glycine  (cytosol)
   Genes: lic:LIC_12591 or lic:LIC_10733 or tav:G4V39_07670

9. Glutathione:L-Amino-Acid 5-Glutamyltransferase (rxn05952_c), EC 2.3.2.2
   L-Amino acid + GSH <=> (5-L-Glutamyl)-L-amino acid + Cys-Gly  (cytosol)
   Genes: lil:LA_2105